Shigella_dysenteriae_M131649_SEED_model (yw595/SEED): Reactions with no subsystem (part 2 of 5)
Organism: Shigella dysenteriae M131649
771 reactions and 562 genes.

155. L-Lactate dehydrogenase (menaquinone), EC 1.1.2.3
   L-Lactate + Menaquinone 8 => Pyruvate + Menaquinol 8  (cytosol)
   Genes: peg.5567

156. glycerol-3-phosphate dehydrogenase (menaquinone-8), EC 1.1.99.5
   Glycerol-3-phosphate + Menaquinone 8 => Glycerone-phosphate + Menaquinol 8  (cytosol)
   Genes: (peg.2669 and peg.2670 and peg.2671) or (peg.4642)

157. dihydroorotic acid (menaquinone-8), EC 1.3.3.1
   S-Dihydroorotate + Menaquinone 8 => Orotate + Menaquinol 8  (cytosol)
   Genes: peg.4540

158. Orotidine-5'-phosphate:pyrophosphate phosphoribosyltransferase, EC 2.4.2.10
   PRPP + Orotate => PPi + Orotidylic acid  (cytosol)
   Genes: peg.3626

159. Orotidine-5'-phosphate carboxy-lyase, EC 4.1.1.23
   H+ + Orotidylic acid => CO2 + UMP  (cytosol)
   Genes: peg.2331

160. glycerol-3-phosphate dehydrogenase (demethylmenaquinone-8), EC 1.1.5.3, 1.1.99.5
   Glycerol-3-phosphate + 2-Demethylmenaquinone 8 => Glycerone-phosphate + 2-Demethylmenaquinol 8  (cytosol)
   Genes: (peg.2669 and peg.2670 and peg.2671) or (peg.4642)

161. S-adenosylmethione:2-demethylmenaquinone methyltransferase
   S-Adenosyl-L-methionine + 2-Demethylmenaquinone 8 => S-Adenosyl-homocysteine + H+ + Menaquinone 8  (cytosol)
   Genes: peg.4097

162. Methyltransferase, EC 2.1.1.-
   S-Adenosyl-homocysteine + H+ + 5-Methyltetrahydropteroyltri-L-glutamate <=> S-Adenosyl-L-methionine + Tetrahydropteroyltri-L-glutamate  (cytosol)
   Genes: peg.4101

163. Biotin synthase, EC 2.8.1.6
   S-Adenosyl-L-methionine + S + Dethiobiotin => L-Methionine + H+ + BIOT + 5'-Deoxyadenosine  (cytosol)
   Genes: peg.1941

164. Biotin sulfoxide reductase
   NADH + H+ + d-biotin d-sulfoxide <=> H2O + NAD + BIOT  (cytosol)
   Genes: peg.3848

165. Biotin sulfoxide reductase
   NADPH + H+ + d-biotin d-sulfoxide <=> H2O + NADP + BIOT  (cytosol)
   Genes: peg.3848

166. 3-demethylubiquinone-9 3-o-methyltransferase, EC 2.1.1.64
   S-Adenosyl-L-methionine + 2-Octaprenyl-3-methyl-5-hydroxy-6-methoxy-1,4-benzoquinone <=> S-Adenosyl-homocysteine + Ubiquinone-8  (cytosol)
   Genes: peg.2684

167. S-adenosyl-L-methionine:(E)-prop-1-ene-1,2,3-tricarboxylate, EC 2.1.1.144
   S-Adenosyl-L-methionine + trans-Aconitate <=> S-Adenosyl-homocysteine + (E)-3-(Methoxycarbonyl)pent-2-enedioate  (cytosol)
   Genes: peg.5373

168. Pantothenate sodium symporter
   PAN [extracellular] + Na+_Na [extracellular] <=> PAN [cytosol] + Na+_Na [cytosol]
   Genes: peg.1141

169. Proton sodium antiport
   H+ [cytosol] + Na+_Na [extracellular] <=> H+ [extracellular] + Na+_Na [cytosol]
   Genes: (peg.5409) or (peg.2547)

170. Na+:proline symport
   L-Proline [extracellular] + Na+_Na [extracellular] <=> L-Proline [cytosol] + Na+_Na [cytosol]
   Genes: peg.1012

171. EX_pro_L_e
   L-Proline [extracellular] <=> L-Proline [cytosol]
   Genes: peg.3236

172. L-proline transport in via proton symport
   H+ [extracellular] + L-Proline [extracellular] <=> H+ [cytosol] + L-Proline [cytosol]
   Genes: peg.3236

173. cytidine transport in via sodium symport
   Cytidine [extracellular] + Na+_Na [extracellular] <=> Cytidine [cytosol] + Na+_Na [cytosol]
   Genes: peg.669

174. GTP:cytidine 5'-phosphotransferase, EC 2.7.1.48
   GTP + Cytidine <=> GDP + CMP  (cytosol)
   Genes: peg.3037

175. Cytidine ion-coupled transport
   H+ [extracellular] + Cytidine [extracellular] <=> H+ [cytosol] + Cytidine [cytosol]
   Genes: (peg.3143) or (peg.3448) or (peg.3967) or (peg.4775)

176. UTP:cytidine 5'-phosphotransferase, EC 2.7.1.48
   UTP + Cytidine <=> UDP + CMP  (cytosol)
   Genes: peg.3037

177. ATP:cytidine 5'-phosphotransferase, EC 2.7.1.48
   ATP + Cytidine <=> ADP + CMP  (cytosol)
   Genes: peg.3037

178. thymidine transport in via sodium symport
   Thymidine [extracellular] + Na+_Na [extracellular] <=> Thymidine [cytosol] + Na+_Na [cytosol]
   Genes: peg.669

179. Thymidine ion-coupled transport
   H+ [extracellular] + Thymidine [extracellular] <=> H+ [cytosol] + Thymidine [cytosol]
   Genes: (peg.3143) or (peg.3448) or (peg.3967) or (peg.4775)

180. uridine transport in via sodium symport
   Uridine [extracellular] + Na+_Na [extracellular] <=> Uridine [cytosol] + Na+_Na [cytosol]
   Genes: peg.669

181. Uridine ion-coupled transport
   H+ [extracellular] + Uridine [extracellular] <=> H+ [cytosol] + Uridine [cytosol]
   Genes: (peg.3143) or (peg.3448) or (peg.3967) or (peg.4775)

182. PHEt6, EC 2.A.3.1.-
   L-Phenylalanine [extracellular] + H+ [extracellular] <=> L-Phenylalanine [cytosol] + H+ [cytosol]
   Genes: peg.159 and peg.2541

183. glucarate transport in via proton symport, EC 2.A.3.1.-
   H+ [extracellular] + D-Glucarate [extracellular] <=> H+ [cytosol] + D-Glucarate [cytosol]
   Genes: (peg.1953) or (peg.66)

184. D-glucarate hydro-lyase, EC 4.2.1.40
   D-Glucarate => H2O + 2-Dehydro-3-deoxy-D-glucarate  (cytosol)
   Genes: (peg.67) or (peg.68) or (peg.69) or (peg.70)

185. FACOAL170(ISO), EC 6.2.1.3
   ATP + CoA + H+ + fa11 => PPi + AMP + fa11coa  (cytosol)
   Genes: (peg.2229) or (peg.3467) or (peg.5435) or (peg.5438) or (peg.960)

186. isoheptadecanoyl-1-acylglycerol-3-phosphate O-acyltransferase, EC 2.3.1.51
   fa11coa + 1-isoheptadecanoyl-sn-glycerol 3-phosphate => CoA + 1,2-diisoheptadecanoyl-sn-glycerol 3-phosphate  (cytosol)
   Genes: peg.3327

187. isoheptadecanoyl-Diacylglycerol kinase, EC 2.7.1.107
   ATP + 1,2-Diisoheptadecanoyl-sn-glycerol <=> ADP + 1,2-diisoheptadecanoyl-sn-glycerol 3-phosphate  (cytosol)
   Genes: peg.596

188. isoheptadecanoyl-phosphatidate cytidylyltransferase, EC 2.7.7.41
   CTP + 1,2-diisoheptadecanoyl-sn-glycerol 3-phosphate <=> PPi + CDP-1,2-diisoheptadecanoylglycerol  (cytosol)
   Genes: peg.319

189. isoheptadecanoyl-CDPdiacylglycerol:sn-glycerol-3-phosphate 3-phosphatidyltransferase, EC 2.7.8.5
   Glycerol-3-phosphate + CDP-1,2-diisoheptadecanoylglycerol <=> CMP + Diisoheptadecanoylphosphatidylglycerophosphate  (cytosol)
   Genes: (peg.1672) or (peg.5822)

190. isoheptadecanoyl-Phosphatidylglycerophosphate phosphohydrolase, EC 3.1.3.27
   H2O + Diisoheptadecanoylphosphatidylglycerophosphate => Phosphate + H+ + Diisoheptadecanoylphosphatidylglycerol  (cytosol)
   Genes: (peg.2003) or (peg.682) or (peg.2327)

191. isoheptadecanoyl-cardiolipin synthase
   2 Diisoheptadecanoylphosphatidylglycerol <=> Glycerol + Isoheptadecanoylcardiolipin (B. subtilis)  (cytosol)
   Genes: (peg.2187) or (peg.2968) or (peg.5010)

192. isohexadecanoyl-cardiolipin synthase
   2 Diisohexadecanoylphosphatidylglycerol <=> Glycerol + Isohexadecanoylcardiolipin (B. subtilis)  (cytosol)
   Genes: (peg.2187) or (peg.2968) or (peg.5010)

193. isopentadecanoyl-cardiolipin synthase
   2 Diisopentadecanoylphosphatidylglycerol <=> Glycerol + Isopentadecanoylcardiolipin (B. subtilis)  (cytosol)
   Genes: (peg.2187) or (peg.2968) or (peg.5010)

194. isotetradecanoyl-cardiolipin synthase
   2 Diisotetradecanoylphosphatidylglycerol <=> Glycerol + Isotetradecanoylcardiolipin (B. subtilis)  (cytosol)
   Genes: (peg.2187) or (peg.2968) or (peg.5010)

195. palmitoyl-cardiolipin synthase
   2 Phosphatidylglycerol dihexadecanoyl <=> Glycerol + Palmitoylcardiolipin (B. subtilis)  (cytosol)
   Genes: (peg.2187) or (peg.2968) or (peg.5010)

196. Glycerophosphodiester phosphodiesterase (Glycerophosphoglycerol), EC 3.1.4.46
   H2O + Glycerophosphoglycerol <=> Glycerol-3-phosphate + Glycerol  (cytosol)
   Genes: (peg.2673) or (peg.2810) or (peg.2811)

197. Lysophospholipase L1 (2-acylglycerophosphotidate, n-C16:1) (periplasm), EC 3.1.1.5
   H2O + 1-hexadec-9-enoyl-sn-glycerol 3-phosphate <=> H+ + Glycerol-3-phosphate + hexadecenoate  (cytosol)
   Genes: peg.4105

198. Lysophospholipase L2 (2-acylglycerophosphotidate, n-C18:1), EC 3.1.1.5
   H2O + 2-octadec-11-enoyl-sn-glycerol 3-phosphate <=> H+ + Glycerol-3-phosphate + octadecenoate  (cytosol)
   Genes: peg.4105

199. Phosphatidylglycerol synthase (n-C18:0), EC 2.7.8.5
   Glycerol-3-phosphate + CDP-1,2-dioctadecanoylglycerol <=> CMP + Phosphatidylglycerophosphate dioctadecanoyl  (cytosol)
   Genes: (peg.1672) or (peg.5822)

200. phosphatidylglycerol phosphate phosphatase (n-C18:0), EC 3.1.3.27
   H2O + Phosphatidylglycerophosphate dioctadecanoyl => Phosphate + H+ + Phosphatidylglycerol dioctadecanoyl  (cytosol)
   Genes: (peg.2003) or (peg.682) or (peg.2327)

201. Phospholipase A2 (phosphatidylglycerol, n-C18:0) (periplasm), EC 3.1.1.4
   H2O + Phosphatidylglycerol dioctadecanoyl <=> H+ + ocdca + 1-Acyl-sn-glycero-3-phosphoglycerol octadecanoyl  (cytosol)
   Genes: peg.4109

202. Octadecanoate transport via proton symport
   H+ [extracellular] + ocdca [extracellular] <=> H+ [cytosol] + ocdca [cytosol]
   Genes: peg.445

203. Phospholipase A2 (phosphatidate, n-C18:0) (periplasm), EC 3.1.1.4
   H2O + 1,2-dioctadecanoyl-sn-glycerol 3-phosphate <=> H+ + ocdca + 1-octadecanoyl-sn-glycerol 3-phosphate  (cytosol)
   Genes: peg.4109

204. fatty-acid--CoA ligase (octadecanoate), EC 6.2.1.3
   ATP + CoA + H+ + ocdca => PPi + AMP + strcoa  (cytosol)
   Genes: (peg.2229) or (peg.3467) or (peg.5435) or (peg.5438) or (peg.960)

205. stearoyl-1-acylglycerol-3-phosphate O-acyltransferase, EC 2.3.1.51
   strcoa + 1-octadecanoyl-sn-glycerol 3-phosphate => CoA + 1,2-dioctadecanoyl-sn-glycerol 3-phosphate  (cytosol)
   Genes: peg.3327

206. CDP-diacylglycerol synthetase (n-C18:0), EC 2.7.7.41
   CTP + 1,2-dioctadecanoyl-sn-glycerol 3-phosphate <=> PPi + CDP-1,2-dioctadecanoylglycerol  (cytosol)
   Genes: peg.319

207. CDP-Diacylglycerol pyrophostatase (n-C18:0), EC 3.6.1.26
   H2O + CDP-1,2-dioctadecanoylglycerol => CMP + 1,2-dioctadecanoyl-sn-glycerol 3-phosphate  (cytosol)
   Genes: (peg.3974) or (peg.6077)

208. diacylglycerol kinase (n-C18:0), EC 2.7.1.107
   ATP + 1,2-Diacyl-sn-glycerol dioctadecanoyl <=> ADP + 1,2-dioctadecanoyl-sn-glycerol 3-phosphate  (cytosol)
   Genes: peg.596

209. Phospholipase A1 (phosphatidate, n-C18:0) (periplasm), EC 3.1.1.32
   H2O + 1,2-dioctadecanoyl-sn-glycerol 3-phosphate <=> H+ + ocdca + 2-octadecanoyl-sn-glycerol 3-phosphate  (cytosol)
   Genes: peg.4109

210. Phospholipase A1 (phosphatidylglycerol, n-C18:0) (periplasm), EC 3.1.1.32
   H2O + Phosphatidylglycerol dioctadecanoyl <=> H+ + ocdca + 2-Acyl-sn-glycero-3-phosphoglycerol octadecanoyl  (cytosol)
   Genes: peg.4109

211. Lysophospholipase L2 (2-acylglycerophosphotidate, n-C18:0), EC 3.1.1.5
   H2O + 2-octadecanoyl-sn-glycerol 3-phosphate <=> H+ + Glycerol-3-phosphate + ocdca  (cytosol)
   Genes: peg.4105

212. glycerol-3-phosphate acyltransferase (C14:0), EC 2.3.1.15
   Glycerol-3-phosphate + Myristoyl-ACP => ACP + 1-tetradecanoyl-sn-glycerol 3-phosphate  (cytosol)
   Genes: (peg.595) or (peg.5972 and peg.6282)

213. 2-methylbutanoyl-CoA:[acyl-carrier-protein] transferase, EC 2.3.1.0
   2-Methylbutyryl-CoA + ACP <=> CoA + 2-methylbutyryl-ACP  (cytosol)
   Genes: INITIALGAPFILLING

214. 4-methyl-3-oxo-hexanoyl-ACP:malonyl-[acyl-carrier-protein] C-acyltransferase (decarboxylating), EC 2.3.1.0
   H+ + Malonyl-acyl-carrierprotein- + 2-methylbutyryl-ACP => CO2 + ACP + 4-methyl-3-oxo-hexanoyl-ACP  (cytosol)
   Genes: peg.3915 and peg.5211

215. 3-methylbutanoyl-CoA:[acyl-carrier-protein] transferase, EC 2.3.1.0
   Isovaleryl-CoA + ACP <=> CoA + isovaleryl-ACP  (cytosol)
   Genes: INITIALGAPFILLING

216. 3-methylbutanoyl-ACP:malonyl-[acyl-carrier-protein] C-acyltransferase (decarboxylating), EC 2.3.1.0
   H+ + Malonyl-acyl-carrierprotein- + isovaleryl-ACP => CO2 + ACP + 5-methyl-3-oxo-hexanoyl-ACP  (cytosol)
   Genes: peg.3915 and peg.5211

217. 14-methyl-hexa-decanoyl-ACP:[acyl-carrier-protein] transferase, EC 2.3.1.0
   CoA + 14-methyl-hexa-decanoyl-ACP <=> fa12coa + ACP  (cytosol)
   Genes: INITIALGAPFILLING

218. anteisoheptadecanoyl-1-acylglycerol-3-phosphate O-acyltransferase, EC 2.3.1.51
   fa12coa + 1-anteisoheptadecanoyl-sn-glycerol 3-phosphate => CoA + 1,2-dianteisoheptadecanoyl-sn-glycerol 3-phosphate  (cytosol)
   Genes: peg.3327

219. anteisoheptadecanoyl-phosphatidate cytidylyltransferase, EC 2.7.7.41
   CTP + 1,2-dianteisoheptadecanoyl-sn-glycerol 3-phosphate <=> PPi + CDP-1,2-dianteisoheptadecanoylglycerol  (cytosol)
   Genes: peg.319

220. anteisoheptadecanoyl-CDPdiacylglycerol-serine O-phosphatidyltransferase, EC 2.7.8.8
   L-Serine + CDP-1,2-dianteisoheptadecanoylglycerol => CMP + H+ + Dianteisoheptadecanoylphosphatidylserine  (cytosol)
   Genes: peg.2876

221. anteisoheptadecanoyl-phosphatidylserine decarboxylase, EC 4.1.1.65
   2 H+ + Dianteisoheptadecanoylphosphatidylserine <=> CO2 + Dianteisoheptadecanoylphosphatidylethanolamine  (cytosol)
   Genes: peg.133

222. anteisoheptadecanoyl-CDPdiacylglycerol:sn-glycerol-3-phosphate 3-phosphatidyltransferase, EC 2.7.8.5
   Glycerol-3-phosphate + CDP-1,2-dianteisoheptadecanoylglycerol <=> CMP + Dianteisoheptadecanoylphosphatidylglycerophosphate  (cytosol)
   Genes: (peg.1672) or (peg.5822)

223. anteisoheptadecanoyl-Phosphatidylglycerophosphate phosphohydrolase, EC 3.1.3.27
   H2O + Dianteisoheptadecanoylphosphatidylglycerophosphate => Phosphate + H+ + Dianteisoheptadecanoylphosphatidylglycerol  (cytosol)
   Genes: (peg.2003) or (peg.682) or (peg.2327)

224. anteisoheptadecanoyl-cardiolipin synthase
   2 Dianteisoheptadecanoylphosphatidylglycerol <=> Glycerol + Anteisoheptadecanoylcardiolipin (B. subtilis)  (cytosol)
   Genes: (peg.2187) or (peg.2968) or (peg.5010)

225. anteisopentadecanoyl-cardiolipin synthase
   2 Dianteisopentadecanoylphosphatidylglycerol <=> Glycerol + Anteisopentadecanoylcardiolipin (B. subtilis)  (cytosol)
   Genes: (peg.2187) or (peg.2968) or (peg.5010)

226. stearoyl-cardiolipin synthase
   2 Phosphatidylglycerol dioctadecanoyl <=> Glycerol + Stearoylcardiolipin (B. subtilis)  (cytosol)
   Genes: (peg.2187) or (peg.2968) or (peg.5010)

227. glycerol transport in/out via diffusion reversible
   Glycerol [cytosol] <=> Glycerol [extracellular]
   Genes: peg.4797

228. myristoyl-cardiolipin synthase
   2 Phosphatidylglycerol ditetradecanoyl <=> Glycerol + Myristoylcardiolipin (B. subtilis)  (cytosol)
   Genes: (peg.2187) or (peg.2968) or (peg.5010)

229. anteisoheptadecanoyl-Diacylglycerol kinase, EC 2.7.1.107
   ATP + 1,2-Dianteisoheptadecanoyl-sn-glycerol <=> ADP + 1,2-dianteisoheptadecanoyl-sn-glycerol 3-phosphate  (cytosol)
   Genes: peg.596

230. anteisoheptadecanoyl-glycerol-3-phosphate O-acyltransferase, EC 2.3.1.15
   Glycerol-3-phosphate + fa12coa => CoA + 1-anteisoheptadecanoyl-sn-glycerol 3-phosphate  (cytosol)
   Genes: (peg.595) or (peg.5972 and peg.6282)

231. 15-methyl-hexa-decanoyl-ACP:[acyl-carrier-protein] transferase, EC 2.3.1.0
   CoA + 15-methyl-hexa-decanoyl-ACP <=> fa11coa + ACP  (cytosol)
   Genes: INITIALGAPFILLING

232. isoheptadecanoyl-glycerol-3-phosphate O-acyltransferase, EC 2.3.1.15
   Glycerol-3-phosphate + fa11coa => CoA + 1-isoheptadecanoyl-sn-glycerol 3-phosphate  (cytosol)
   Genes: (peg.595) or (peg.5972 and peg.6282)

233. malonyl-ACP:[acyl-carrier-protein] transferase, EC 2.3.1.39
   Malonyl-CoA + ACP <=> CoA + Malonyl-acyl-carrierprotein-  (cytosol)
   Genes: GAPFILLING

234. 3-Oxooctodecanoyl-ACP:malonyl-[acyl-carrier-protein] C-acyltransferase (decarboxylating), EC 2.3.1.0
   H+ + hexadecanoyl-acp + Malonyl-acyl-carrierprotein- => CO2 + ACP + 3-Oxooctodecanoyl-ACP  (cytosol)
   Genes: peg.3915 and peg.5211

235. 4-methyl-pentanoyl-ACP:malonyl-[acyl-carrier-protein] C-acyltransferase (decarboxylating), EC 2.3.1.0
   H+ + Malonyl-acyl-carrierprotein- + 4-methyl-pentanoyl-ACP => CO2 + ACP + 6-methyl-3-oxo-heptanoyl-ACP  (cytosol)
   Genes: peg.3915 and peg.5211

236. 9-methyl-decanoyl-ACP:malonyl-[acyl-carrier-protein] C-acyltransferase (decarboxylating), EC 2.3.1.0
   H+ + Malonyl-acyl-carrierprotein- + 9-methyl-decanoyl-ACP => CO2 + ACP + 11-methyl-3-oxo-dodecanoyl-ACP  (cytosol)
   Genes: peg.3915 and peg.5211

237. 11-methyl-3-oxo-dodecanoyl-ACP:NADP+ oxidoreductase, EC 1.1.1.0
   NADPH + H+ + 11-methyl-3-oxo-dodecanoyl-ACP <=> NADP + 11-methyl-3-hydroxy-dodecanoyl-ACP  (cytosol)
   Genes: INITIALGAPFILLING

238. 11-methyl-3-hydroxy-dodecanoyl-ACP hydro-lyase, EC 4.2.1.0
   11-methyl-3-hydroxy-dodecanoyl-ACP <=> H2O + 11-methyl-trans-dodec-2-enoyl-ACP  (cytosol)
   Genes: peg.1644

239. 11-methyl-trans-dodec-2-enoyl-ACP:NAD+ oxidoreductase (A-specific), EC 1.3.1.0
   NADH + H+ + 11-methyl-trans-dodec-2-enoyl-ACP => NAD + 11-methyl-dodecanoyl-ACP  (cytosol)
   Genes: peg.2340

240. 11-methyl-dodecanoyl-ACP:malonyl-[acyl-carrier-protein] C-acyltransferase (decarboxylating), EC 2.3.1.0
   H+ + Malonyl-acyl-carrierprotein- + 11-methyl-dodecanoyl-ACP => CO2 + ACP + 13-methyl-3-oxo-tetra-decanoyl-ACP  (cytosol)
   Genes: peg.3915 and peg.5211

241. 13-methyl-3-oxo-tetra-decanoyl-ACP:NADP+ oxidoreductase, EC 1.1.1.0
   NADPH + H+ + 13-methyl-3-oxo-tetra-decanoyl-ACP <=> NADP + 13-methyl-3-hydroxy-tetra-decanoyl-ACP  (cytosol)
   Genes: INITIALGAPFILLING

242. 13-methyl-3-hydroxy-tetra-decanoyl-ACP hydro-lyase, EC 4.2.1.0
   13-methyl-3-hydroxy-tetra-decanoyl-ACP <=> H2O + 13-methyl-trans-tetra-dec-2-enoyl-ACP  (cytosol)
   Genes: peg.1644

243. 13-methyl-trans-tetra-dec-2-enoyl-ACP:NAD+ oxidoreductase (A-specific), EC 1.3.1.0
   NADH + H+ + 13-methyl-trans-tetra-dec-2-enoyl-ACP => NAD + 13-methyl-tetra-decanoyl-ACP  (cytosol)
   Genes: peg.2340

244. 13-methyl-tetra-decanoyl-ACP:malonyl-[acyl-carrier-protein] C-acyltransferase (decarboxylating), EC 2.3.1.0
   H+ + Malonyl-acyl-carrierprotein- + 13-methyl-tetra-decanoyl-ACP => CO2 + ACP + 15-methyl-3-oxo-hexa-decanoyl-ACP  (cytosol)
   Genes: peg.3915 and peg.5211

245. 15-methyl-3-oxo-hexa-decanoyl-ACP:NADP+ oxidoreductase, EC 1.1.1.0
   NADPH + H+ + 15-methyl-3-oxo-hexa-decanoyl-ACP <=> NADP + 15-methyl-3-hydroxy-hexa-decanoyl-ACP  (cytosol)
   Genes: INITIALGAPFILLING

246. 15-methyl-3-hydroxy-hexa-decanoyl-ACP hydro-lyase, EC 4.2.1.0
   15-methyl-3-hydroxy-hexa-decanoyl-ACP <=> H2O + 15-methyl-trans-hexa-dec-2-enoyl-ACP  (cytosol)
   Genes: peg.1644

247. 15-methyl-trans-hexa-dec-2-enoyl-ACP:NAD+ oxidoreductase (A-specific), EC 1.3.1.0
   NADH + H+ + 15-methyl-trans-hexa-dec-2-enoyl-ACP => NAD + 15-methyl-hexa-decanoyl-ACP  (cytosol)
   Genes: peg.2340

248. 4-methyl-hexanoyl-ACP:malonyl-[acyl-carrier-protein] C-acyltransferase (decarboxylating), EC 2.3.1.0
   H+ + Malonyl-acyl-carrierprotein- + 4-methyl-hexanoyl-ACP => CO2 + ACP + 6-methyl-3-oxo-octanoyl-ACP  (cytosol)
   Genes: peg.3915 and peg.5211

249. 6-methyl-3-oxo-octanoyl-ACP:NADP+ oxidoreductase, EC 1.1.1.0
   NADPH + H+ + 6-methyl-3-oxo-octanoyl-ACP <=> NADP + 6-methyl-3-hydroxy-octanoyl-ACP  (cytosol)
   Genes: INITIALGAPFILLING

250. 6-methyl-3-hydroxy-octanoyl-ACP hydro-lyase, EC 4.2.1.0
   6-methyl-3-hydroxy-octanoyl-ACP <=> H2O + 6-methyl-trans-oct-2-enoyl-ACP  (cytosol)
   Genes: peg.1644

251. 6-methyl-trans-oct-2-enoyl-ACP:NAD+ oxidoreductase (A-specific), EC 1.3.1.0
   NADH + H+ + 6-methyl-trans-oct-2-enoyl-ACP => NAD + 6-methyl-octanoyl-ACP  (cytosol)
   Genes: peg.2340

252. 6-methyl-octanoyl-ACP:malonyl-[acyl-carrier-protein] C-acyltransferase (decarboxylating), EC 2.3.1.0
   H+ + Malonyl-acyl-carrierprotein- + 6-methyl-octanoyl-ACP => CO2 + ACP + 8-methyl-3-oxo-decanoyl-ACP  (cytosol)
   Genes: peg.3915 and peg.5211

253. 8-methyl-3-oxo-decanoyl-ACP:NADP+ oxidoreductase, EC 1.1.1.0
   NADPH + H+ + 8-methyl-3-oxo-decanoyl-ACP <=> NADP + 8-methyl-3-hydroxy-decanoyl-ACP  (cytosol)
   Genes: INITIALGAPFILLING

254. 8-methyl-3-hydroxy-decanoyl-ACP hydro-lyase, EC 4.2.1.0
   8-methyl-3-hydroxy-decanoyl-ACP <=> H2O + 8-methyl-trans-dec-2-enoyl-ACP  (cytosol)
   Genes: peg.1644

255. 8-methyl-trans-dec-2-enoyl-ACP:NAD+ oxidoreductase (A-specific), EC 1.3.1.0
   NADH + H+ + 8-methyl-trans-dec-2-enoyl-ACP => NAD + 8-methyl-decanoyl-ACP  (cytosol)
   Genes: peg.2340

256. 8-methyl-decanoyl-ACP:malonyl-[acyl-carrier-protein] C-acyltransferase (decarboxylating), EC 2.3.1.0
   H+ + Malonyl-acyl-carrierprotein- + 8-methyl-decanoyl-ACP => CO2 + ACP + 10-methyl-3-oxo-dodecanoyl-ACP  (cytosol)
   Genes: peg.3915 and peg.5211

257. 10-methyl-3-oxo-dodecanoyl-ACP:NADP+ oxidoreductase, EC 1.1.1.0
   NADPH + H+ + 10-methyl-3-oxo-dodecanoyl-ACP <=> NADP + 10-methyl-3-hydroxy-dodecanoyl-ACP  (cytosol)
   Genes: INITIALGAPFILLING

258. 10-methyl-3-hydroxy-dodecanoyl-ACP hydro-lyase, EC 4.2.1.0
   10-methyl-3-hydroxy-dodecanoyl-ACP <=> H2O + 10-methyl-trans-dodec-2-enoyl-ACP  (cytosol)
   Genes: peg.1644

259. 10-methyl-trans-dodec-2-enoyl-ACP:NAD+ oxidoreductase (A-specific), EC 1.3.1.0
   NADH + H+ + 10-methyl-trans-dodec-2-enoyl-ACP => NAD + 10-methyl-dodecanoyl-ACP  (cytosol)
   Genes: peg.2340

260. 10-methyl-dodecanoyl-ACP:malonyl-[acyl-carrier-protein] C-acyltransferase (decarboxylating), EC 2.3.1.0
   H+ + Malonyl-acyl-carrierprotein- + 10-methyl-dodecanoyl-ACP => CO2 + ACP + 12-methyl-3-oxo-tetra-decanoyl-ACP  (cytosol)
   Genes: peg.3915 and peg.5211

261. 12-methyl-3-oxo-tetra-decanoyl-ACP:NADP+ oxidoreductase, EC 1.1.1.0
   NADPH + H+ + 12-methyl-3-oxo-tetra-decanoyl-ACP <=> NADP + 12-methyl-3-hydroxy-tetra-decanoyl-ACP  (cytosol)
   Genes: INITIALGAPFILLING

262. 12-methyl-3-hydroxy-tetra-decanoyl-ACP hydro-lyase, EC 4.2.1.0
   12-methyl-3-hydroxy-tetra-decanoyl-ACP <=> H2O + 12-methyl-trans-tetra-dec-2-enoyl-ACP  (cytosol)
   Genes: peg.1644

263. 12-methyl-trans-tetra-dec-2-enoyl-ACP:NAD+ oxidoreductase (A-specific), EC 1.3.1.0
   NADH + H+ + 12-methyl-trans-tetra-dec-2-enoyl-ACP => NAD + 12-methyl-tetra-decanoyl-ACP  (cytosol)
   Genes: peg.2340

264. 12-methyl-tetra-decanoyl-ACP:malonyl-[acyl-carrier-protein] C-acyltransferase (decarboxylating), EC 2.3.1.0
   H+ + Malonyl-acyl-carrierprotein- + 12-methyl-tetra-decanoyl-ACP => CO2 + ACP + 14-methyl-3-oxo-hexa-decanoyl-ACP  (cytosol)
   Genes: peg.3915 and peg.5211

265. 14-methyl-3-oxo-hexa-decanoyl-ACP:NADP+ oxidoreductase, EC 1.1.1.0
   NADPH + H+ + 14-methyl-3-oxo-hexa-decanoyl-ACP <=> NADP + 14-methyl-3-hydroxy-hexa-decanoyl-ACP  (cytosol)
   Genes: INITIALGAPFILLING

266. 14-methyl-3-hydroxy-hexa-decanoyl-ACP hydro-lyase, EC 4.2.1.0
   14-methyl-3-hydroxy-hexa-decanoyl-ACP <=> H2O + 14-methyl-trans-hexa-dec-2-enoyl-ACP  (cytosol)
   Genes: peg.1644

267. 14-methyl-trans-hexa-dec-2-enoyl-ACP:NAD+ oxidoreductase (A-specific), EC 1.3.1.0
   NADH + H+ + 14-methyl-trans-hexa-dec-2-enoyl-ACP => NAD + 14-methyl-hexa-decanoyl-ACP  (cytosol)
   Genes: peg.2340

268. 5-methyl-hexanoyl-ACP:malonyl-[acyl-carrier-protein] C-acyltransferase (decarboxylating), EC 2.3.1.0
   H+ + Malonyl-acyl-carrierprotein- + 5-methyl-hexanoyl-ACP => CO2 + ACP + 7-methyl-3-oxo-octanoyl-ACP  (cytosol)
   Genes: peg.3915 and peg.5211

269. 7-methyl-3-oxo-octanoyl-ACP:NADP+ oxidoreductase, EC 1.1.1.0
   NADPH + H+ + 7-methyl-3-oxo-octanoyl-ACP <=> NADP + 7-methyl-3-hydroxy-octanoyl-ACP  (cytosol)
   Genes: INITIALGAPFILLING

270. 7-methyl-3-hydroxy-octanoyl-ACP hydro-lyase, EC 4.2.1.0
   7-methyl-3-hydroxy-octanoyl-ACP <=> H2O + 7-methyl-trans-oct-2-enoyl-ACP  (cytosol)
   Genes: peg.1644

271. 7-methyl-trans-oct-2-enoyl-ACP:NAD+ oxidoreductase (A-specific), EC 1.3.1.0
   NADH + H+ + 7-methyl-trans-oct-2-enoyl-ACP => NAD + 7-methyl-octanoyl-ACP  (cytosol)
   Genes: peg.2340

272. 7-methyl-octanoyl-ACP:malonyl-[acyl-carrier-protein] C-acyltransferase (decarboxylating), EC 2.3.1.0
   H+ + Malonyl-acyl-carrierprotein- + 7-methyl-octanoyl-ACP => CO2 + ACP + 9-methyl-3-oxo-decanoyl-ACP  (cytosol)
   Genes: peg.3915 and peg.5211

273. 9-methyl-3-oxo-decanoyl-ACP:NADP+ oxidoreductase, EC 1.1.1.0
   NADPH + H+ + 9-methyl-3-oxo-decanoyl-ACP <=> NADP + 9-methyl-3-hydroxy-decanoyl-ACP  (cytosol)
   Genes: INITIALGAPFILLING

274. 9-methyl-3-hydroxy-decanoyl-ACP hydro-lyase, EC 4.2.1.0
   9-methyl-3-hydroxy-decanoyl-ACP <=> H2O + 9-methyl-trans-dec-2-enoyl-ACP  (cytosol)
   Genes: peg.1644

275. 9-methyl-trans-dec-2-enoyl-ACP:NAD+ oxidoreductase (A-specific), EC 1.3.1.0
   NADH + H+ + 9-methyl-trans-dec-2-enoyl-ACP => NAD + 9-methyl-decanoyl-ACP  (cytosol)
   Genes: peg.2340

276. 12-methyl-tridecanoyl-ACP:malonyl-[acyl-carrier-protein] C-acyltransferase (decarboxylating), EC 2.3.1.0
   H+ + Malonyl-acyl-carrierprotein- + 12-methyl-tridecanoyl-ACP => CO2 + ACP + 14-methyl-3-oxo-pentadecanoyl-ACP  (cytosol)
   Genes: peg.3915 and peg.5211

277. 6-methyl-heptanoyl-ACP:malonyl-[acyl-carrier-protein] C-acyltransferase (decarboxylating), EC 2.3.1.0
   H+ + Malonyl-acyl-carrierprotein- + 6-methyl-heptanoyl-ACP => CO2 + ACP + 8-methyl-3-oxo-nonanoyl-ACP  (cytosol)
   Genes: peg.3915 and peg.5211

278. 10-methyl-undecanoyl-ACP:malonyl-[acyl-carrier-protein] C-acyltransferase (decarboxylating), EC 2.3.1.0
   H+ + Malonyl-acyl-carrierprotein- + 10-methyl-undecanoyl-ACP => CO2 + ACP + 12-methyl-3-oxo-tridecanoyl-ACP  (cytosol)
   Genes: peg.3915 and peg.5211

279. 8-methyl-nonanoyl-ACP:malonyl-[acyl-carrier-protein] C-acyltransferase (decarboxylating), EC 2.3.1.0
   H+ + Malonyl-acyl-carrierprotein- + 8-methyl-nonanoyl-ACP => CO2 + ACP + 10-methyl-3-oxo-undecanoyl-ACP  (cytosol)
   Genes: peg.3915 and peg.5211

280. 2-methylpropionyl-ACP:malonyl-[acyl-carrier-protein] C-acyltransferase (decarboxylating), EC 2.3.1.0
   H+ + Malonyl-acyl-carrierprotein- + isobutyryl-ACP => CO2 + ACP + 4-methyl-3-oxo-pentanoyl-ACP  (cytosol)
   Genes: peg.3915 and peg.5211

281. 5-methyl-3-oxo-hexanoyl-ACP:NADP+ oxidoreductase, EC 1.1.1.0
   NADPH + H+ + 5-methyl-3-oxo-hexanoyl-ACP <=> NADP + 5-methyl-3-hydroxy-hexanoyl-ACP  (cytosol)
   Genes: INITIALGAPFILLING

282. 5-methyl-3-hydroxy-hexanoyl-ACP hydro-lyase, EC 4.2.1.0
   5-methyl-3-hydroxy-hexanoyl-ACP <=> H2O + 5-methyl-trans-hex-2-enoyl-ACP  (cytosol)
   Genes: peg.1644

283. 5-methyl-trans-hex-2-enoyl-ACP:NAD+ oxidoreductase (A-specific), EC 1.3.1.0
   NADH + H+ + 5-methyl-trans-hex-2-enoyl-ACP => NAD + 5-methyl-hexanoyl-ACP  (cytosol)
   Genes: peg.2340

284. 4-methyl-3-oxo-hexanoyl-ACP:NADP+ oxidoreductase, EC 1.1.1.0
   NADPH + H+ + 4-methyl-3-oxo-hexanoyl-ACP <=> NADP + 4-methyl-3-hydroxy-hexanoyl-ACP  (cytosol)
   Genes: INITIALGAPFILLING

285. 4-methyl-3-hydroxy-hexanoyl-ACP hydro-lyase, EC 4.2.1.0
   4-methyl-3-hydroxy-hexanoyl-ACP <=> H2O + 4-methyl-trans-hex-2-enoyl-ACP  (cytosol)
   Genes: peg.1644

286. 4-methyl-trans-hex-2-enoyl-ACP:NAD+ oxidoreductase (A-specific), EC 1.3.1.0
   NADH + H+ + 4-methyl-trans-hex-2-enoyl-ACP => NAD + 4-methyl-hexanoyl-ACP  (cytosol)
   Genes: peg.2340

287. Phospholipase A2 (phosphatidate, n-C14:0) (periplasm), EC 3.1.1.4
   H2O + 1,2-ditetradecanoyl-sn-glycerol 3-phosphate <=> H+ + Myristic acid + 1-tetradecanoyl-sn-glycerol 3-phosphate  (cytosol)
   Genes: peg.4109

288. Lysophospholipase L2 (2-acylglycerophosphotidate, n-C14:0), EC 3.1.1.5
   H2O + 2-tetradecanoyl-sn-glycerol 3-phosphate <=> H+ + Glycerol-3-phosphate + Myristic acid  (cytosol)
   Genes: peg.4105

289. isopentadecanoyl-glycerol-3-phosphate O-acyltransferase, EC 2.3.1.15
   Glycerol-3-phosphate + fa3coa => CoA + 1-isopentadecanoyl-sn-glycerol 3-phosphate  (cytosol)
   Genes: (peg.595) or (peg.5972 and peg.6282)

290. isopentadecanoyl-1-acylglycerol-3-phosphate O-acyltransferase, EC 2.3.1.51
   fa3coa + 1-isopentadecanoyl-sn-glycerol 3-phosphate => CoA + 1,2-diisopentadecanoyl-sn-glycerol 3-phosphate  (cytosol)
   Genes: peg.3327

291. isopentadecanoyl-phosphatidate cytidylyltransferase, EC 2.7.7.41
   CTP + 1,2-diisopentadecanoyl-sn-glycerol 3-phosphate <=> PPi + CDP-1,2-diisopentadecanoylglycerol  (cytosol)
   Genes: peg.319

292. isopentadecanoyl-CDPdiacylglycerol:sn-glycerol-3-phosphate 3-phosphatidyltransferase, EC 2.7.8.5
   Glycerol-3-phosphate + CDP-1,2-diisopentadecanoylglycerol <=> CMP + Diisopentadecanoylphosphatidylglycerophosphate  (cytosol)
   Genes: (peg.1672) or (peg.5822)

293. isopentadecanoyl-Phosphatidylglycerophosphate phosphohydrolase, EC 3.1.3.27
   H2O + Diisopentadecanoylphosphatidylglycerophosphate => Phosphate + H+ + Diisopentadecanoylphosphatidylglycerol  (cytosol)
   Genes: (peg.2003) or (peg.682) or (peg.2327)

294. isopentadecanoyl-CDPdiacylglycerol-serine O-phosphatidyltransferase, EC 2.7.8.8
   L-Serine + CDP-1,2-diisopentadecanoylglycerol => CMP + H+ + Diisopentadecanoylphosphatidylserine  (cytosol)
   Genes: peg.2876

295. isopentadecanoyl-phosphatidylserine decarboxylase, EC 4.1.1.65
   2 H+ + Diisopentadecanoylphosphatidylserine <=> CO2 + Diisopentadecanoylphosphatidylethanolamine  (cytosol)
   Genes: peg.133

296. isopentadecanoyl-Diacylglycerol kinase, EC 2.7.1.107
   ATP + 1,2-Diisopentadecanoyl-sn-glycerol <=> ADP + 1,2-diisopentadecanoyl-sn-glycerol 3-phosphate  (cytosol)
   Genes: peg.596

297. isohexadecanoyl-CDPdiacylglycerol:sn-glycerol-3-phosphate 3-phosphatidyltransferase, EC 2.7.8.5
   Glycerol-3-phosphate + CDP-1,2-diisohexadecanoylglycerol <=> CMP + Diisohexadecanoylphosphatidylglycerophosphate  (cytosol)
   Genes: (peg.1672) or (peg.5822)

298. isohexadecanoyl-Phosphatidylglycerophosphate phosphohydrolase, EC 3.1.3.27
   H2O + Diisohexadecanoylphosphatidylglycerophosphate => Phosphate + H+ + Diisohexadecanoylphosphatidylglycerol  (cytosol)
   Genes: (peg.2003) or (peg.682) or (peg.2327)

299. glycerol-3-phosphate dehydrogenase (ubiquinone-8), EC 1.1.5.3, 1.1.99.5
   Glycerol-3-phosphate + Ubiquinone-8 => Glycerone-phosphate + Ubiquinol-8  (cytosol)
   Genes: (peg.2669 and peg.2670 and peg.2671) or (peg.4642)

300. Phosphatidylglycerol synthase (n-C12:0), EC 2.7.8.5
   Glycerol-3-phosphate + CDP-1,2-didodecanoylglycerol <=> CMP + Phosphatidylglycerophosphate didodecanoyl  (cytosol)
   Genes: (peg.1672) or (peg.5822)

301. phosphatidylglycerol phosphate phosphatase (n-C14:0), EC 3.1.3.27
   H2O + Phosphatidylglycerophosphate didodecanoyl => Phosphate + H+ + Phosphatidylglycerol didodecanoyl  (cytosol)
   Genes: (peg.2003) or (peg.682) or (peg.2327)

302. Phospholipase A1 (phosphatidylglycerol, n-C12:0) (periplasm), EC 3.1.1.32
   H2O + Phosphatidylglycerol didodecanoyl <=> H+ + ddca + 2-Acyl-sn-glycero-3-phosphoglycerol dodecanoyl  (cytosol)
   Genes: peg.4109

303. Phospholipase A1 (phosphatidylethanolamine, n-C12:0) (periplasm), EC 3.1.1.32
   H2O + phosphatidylethanolamine didodecanoyl <=> H+ + ddca + 2-Acyl-sn-glycero-3-phosphoethanolamine dodecanoyl  (cytosol)
   Genes: peg.4109

304. Lysophospholipase L1 (2-acylglycerophosphoglycerol, n-C12:0) (periplasm), EC 3.1.1.5
   H2O + 1-Acyl-sn-glycero-3-phosphoglycerol dodecanoyl <=> H+ + ddca + Glycerophosphoglycerol  (cytosol)
   Genes: peg.4105

305. Lysophospholipase L1 (2-acylglycerophosphoethanolamine, n-C12:0) (periplasm), EC 3.1.1.5
   H2O + 1-Acyl-sn-glycero-3-phosphoethanolamine dodecanoyl <=> H+ + Glycerophosphoethanolamine + ddca  (cytosol)
   Genes: peg.4105

306. Lysophospholipase L2 (2-acylglycerophosphoethanolamine, n-C16:1), EC 3.1.1.5
   H2O + 2-Acyl-sn-glycero-3-phosphoethanolamine hexadec-9-enoyl <=> H+ + Glycerophosphoethanolamine + hexadecenoate  (cytosol)
   Genes: peg.4105

307. Lysophospholipase L1 (2-acylglycerophosphoethanolamine, n-C16:1) (periplasm), EC 3.1.1.5
   H2O + 1-Acyl-sn-glycero-3-phosphoethanolamine hexadec-9-enoyl <=> H+ + Glycerophosphoethanolamine + hexadecenoate  (cytosol)
   Genes: peg.4105

308. Lysophospholipase L1 (2-acylglycerophosphoethanolamine, n-C18:1) (periplasm), EC 3.1.1.5
   H2O + L-2-Lysophosphatidylethanolamine <=> H+ + Glycerophosphoethanolamine + octadecenoate  (cytosol)
   Genes: peg.4105

309. Lysophospholipase L2 (2-acylglycerophosphoethanolamine, n-C18:1), EC 3.1.1.5
   H2O + 2-Acyl-sn-glycero-3-phosphoethanolamine octadec-11-enoyl <=> H+ + Glycerophosphoethanolamine + octadecenoate  (cytosol)
   Genes: peg.4105

310. Lysophospholipase L1 (2-acylglycerophosphoethanolamine, n-C14:1) (periplasm), EC 3.1.1.5
   H2O + 1-Acyl-sn-glycero-3-phosphoethanolamine tetradec-7-enoyl <=> H+ + Glycerophosphoethanolamine + tetradecenoate  (cytosol)
   Genes: peg.4105

311. Lysophospholipase L2 (2-acylglycerophosphoethanolamine, n-C14:1), EC 3.1.1.5
   H2O + 2-Acyl-sn-glycero-3-phosphoethanolamine tetradec-7-enoyl <=> H+ + Glycerophosphoethanolamine + tetradecenoate  (cytosol)
   Genes: peg.4105

312. Lysophospholipase L1 (2-acylglycerophosphoethanolamine, n-C16:0) (periplasm), EC 3.1.1.5
   H2O + 1-Acyl-sn-glycero-3-phosphoethanolamine hexadecanoyl <=> H+ + Palmitate + Glycerophosphoethanolamine  (cytosol)
   Genes: peg.4105

313. Phospholipase A1 (phosphatidylglycerol, n-C16:0) (periplasm), EC 3.1.1.32
   H2O + Phosphatidylglycerol dihexadecanoyl <=> H+ + Palmitate + 2-Acyl-sn-glycero-3-phosphoglycerol hexadecanoyl  (cytosol)
   Genes: peg.4109

314. Lysophospholipase L1 (2-acylglycerophosphoglycerol, n-C16:0) (periplasm), EC 3.1.1.5
   H2O + 1-Acyl-sn-glycero-3-phosphoglycerol hexadecanoyl <=> H+ + Palmitate + Glycerophosphoglycerol  (cytosol)
   Genes: peg.4105

315. Phospholipase A2 (phosphatidylglycerol, n-C16:0) (periplasm), EC 3.1.1.4
   H2O + Phosphatidylglycerol dihexadecanoyl <=> H+ + Palmitate + 1-Acyl-sn-glycero-3-phosphoglycerol hexadecanoyl  (cytosol)
   Genes: peg.4109

316. Phospholipase A2 (phosphatidate, n-C16:0) (periplasm), EC 3.1.1.4
   H2O + 1,2-dihexadecanoyl-sn-glycerol 3-phosphate <=> H+ + Palmitate + 1-hexadecanoyl-sn-glycerol 3-phosphate  (cytosol)
   Genes: peg.4109

317. Phospholipase A2 (phosphatidylethanolamine, n-C16:0) (periplasm), EC 3.1.1.4
   H2O + phosphatidylethanolamine dihexadecanoyl <=> H+ + Palmitate + 1-Acyl-sn-glycero-3-phosphoethanolamine hexadecanoyl  (cytosol)
   Genes: peg.4109

318. Lysophospholipase L2 (2-acylglycerophosphotidate, n-C16:0), EC 3.1.1.5
   H2O + 2-hexadecanoyl-sn-glycerol 3-phosphate <=> H+ + Glycerol-3-phosphate + Palmitate  (cytosol)
   Genes: peg.4105

319. isotetradecanoyl-CDPdiacylglycerol:sn-glycerol-3-phosphate 3-phosphatidyltransferase, EC 2.7.8.5
   Glycerol-3-phosphate + CDP-1,2-diisotetradecanoylglycerol <=> CMP + Diisotetradecanoylphosphatidylglycerophosphate  (cytosol)
   Genes: (peg.1672) or (peg.5822)

320. isotetradecanoyl-Phosphatidylglycerophosphate phosphohydrolase, EC 3.1.3.27
   H2O + Diisotetradecanoylphosphatidylglycerophosphate => Phosphate + H+ + Diisotetradecanoylphosphatidylglycerol  (cytosol)
   Genes: (peg.2003) or (peg.682) or (peg.2327)

321. Lysophospholipase L1 (2-acylglycerophosphotidate, n-C12:0) (periplasm), EC 3.1.1.5
   H2O + 1-dodecanoyl-sn-glycerol 3-phosphate <=> H+ + Glycerol-3-phosphate + ddca  (cytosol)
   Genes: peg.4105

322. isohexadecanoyl-glycerol-3-phosphate O-acyltransferase, EC 2.3.1.15
   Glycerol-3-phosphate + fa6coa => CoA + 1-isohexadecanoyl-sn-glycerol 3-phosphate  (cytosol)
   Genes: (peg.595) or (peg.5972 and peg.6282)

323. isohexadecanoyl-1-acylglycerol-3-phosphate O-acyltransferase, EC 2.3.1.51
   fa6coa + 1-isohexadecanoyl-sn-glycerol 3-phosphate => CoA + 1,2-diisohexadecanoyl-sn-glycerol 3-phosphate  (cytosol)
   Genes: peg.3327

324. isohexadecanoyl-phosphatidate cytidylyltransferase, EC 2.7.7.41
   CTP + 1,2-diisohexadecanoyl-sn-glycerol 3-phosphate <=> PPi + CDP-1,2-diisohexadecanoylglycerol  (cytosol)
   Genes: peg.319

325. isohexadecanoyl-CDPdiacylglycerol-serine O-phosphatidyltransferase, EC 2.7.8.8
   L-Serine + CDP-1,2-diisohexadecanoylglycerol => CMP + H+ + Diisohexadecanoylphosphatidylserine  (cytosol)
   Genes: peg.2876

326. isohexadecanoyl-phosphatidylserine decarboxylase, EC 4.1.1.65
   2 H+ + Diisohexadecanoylphosphatidylserine <=> CO2 + Diisohexadecanoylphosphatidylethanolamine  (cytosol)
   Genes: peg.133